AGORA2 Salmonella enterica subsp enterica serovar Pomona str ATCC 10729: Vitamin B12 metabolism
Organism: Salmonella enterica subsp enterica serovar Pomona str ATCC 10729
36 reactions and 30 genes.

1. Cobinamide adenyltransferase, EC 2.5.1.17
   ATP + Cobinamide + proton ⇌ Adenosyl cobinamide + triphosphate(5-)  (cytosol)
   Genes: SEEPO729_RS10315
   MetaNetX MNXR81868

2. Adenosyl cobinamide kinase, EC 2.7.1.156
   Adenosyl cobinamide + ATP → Adenosyl cobinamide phosphate + ADP + proton  (cytosol)
   Genes: SEEPO729_RS08695 or (WP_000951825.1 or SEEPO729_RS18400)
   MetaNetX MNXR81559

3. Adenosyl cobinamide phosphate guanyltransferase, EC 2.7.1.156
   Adenosyl cobinamide phosphate + GTP + proton → Adenosine-GDP-cobinamide + Diphosphate  (cytosol)
   Genes: 941188.3.2575_35.peg
   MetaNetX MNXR356

4. Adenosylcobalamin 5-phosphate synthase, EC 3.1.3.73
   Adenosine-GDP-cobinamide + N1-(alpha-D-ribosyl)-5,6-dimethylbenzimidazole → Adenosylcobalamin + GMP + proton  (cytosol)
   Genes: 941188.3.2576_37.peg
   MetaNetX MNXR81563

5. Adenosyl cobinamide kinase (GTP), EC 2.7.1.156
   Adenosyl cobinamide + GTP → Adenosyl cobinamide phosphate + GDP + proton  (cytosol)
   Genes: SEEPO729_RS08695 or (SEEPO729_RS18400 or WP_000951825.1)
   MetaNetX MNXR85460

6. NADH cobIIalamin oxidoreductase, EC 1.16.1.4
   2 Cob(I)alamin + proton + Nicotinamide adenine dinucleotide ⇌ 2 Cob(II)alamin + Nicotinamide adenine dinucleotide - reduced  (cytosol)
   Genes: SEEPO729_RS08520
   MetaNetX MNXR84736

7. precorrin-3B C17-methyltransferase, EC 2.1.1.131
   S-Adenosyl-L-methionine + cobalt-precorrin 3 → S-Adenosyl-L-homocysteine + cobalt-precorrin 4  (cytosol)
   Genes: 941188.3.2565_9.peg or 941188.3.2566_9.peg
   MetaNetX MNXR68567

8. S adenosyl L methionine precorrin 1 C methyltransferase
   S-Adenosyl-L-methionine + Precorrin 1 ⇌ S-Adenosyl-L-homocysteine + dihydrosirohydrochlorin  (cytosol)
   Genes: SEEPO729_RS01730
   MetaNetX MNXR6043

9. S adenosyl L methionine uroporphyrinogen III C methyltransferase
   S-Adenosyl-L-methionine + Uroporphyrinogen III ⇌ S-Adenosyl-L-homocysteine + proton + Precorrin 1  (cytosol)
   Genes: SEEPO729_RS01730
   MetaNetX MNXR5475

10. precorrin-2 C20-methyltransferase, EC 2.1.1.130
   S-Adenosyl-L-methionine + dihydrosirohydrochlorin → S-Adenosyl-L-homocysteine + proton + Precorrin 3 A  (cytosol)
   Genes: 941188.3.2569.peg
   MetaNetX MNXR4115

11. sirohydrochlorin dehydrogenase (NAD), EC 1.3.1.76, 2.1.1.107
   dihydrosirohydrochlorin + Nicotinamide adenine dinucleotide → proton + Nicotinamide adenine dinucleotide - reduced + sirohydrochlorin  (cytosol)
   Genes: 941188.3.3489_1_2.peg or 941188.3.3489_1_2.peg
   MetaNetX MNXR69898

12. sirohydrochlorin cobaltochelatase, irreversible, EC 4.99.1.3
   Co2+ + sirohydrochlorin → cobalt-precorrin 2 + proton  (cytosol)
   Genes: 941188.3.2568_3.peg
   MetaNetX MNXR85382

13. sirohydrochlorin ferrochelatase, EC 2.1.1.107, 1.3.1.76, 4.99.1.4
   Fe2+ + sirohydrochlorin → 3 proton + Siroheme  (cytosol)
   Genes: SEEPO729_RS01730 or SEEPO729_RS08660
   MetaNetX MNXR69900

14. precorrin-4 C11-methyltransferase, EC 2.1.1.133
   S-Adenosyl-L-methionine + cobalt-precorrin 4 → S-Adenosyl-L-homocysteine + cobalt-precorrin 5 + proton  (cytosol)
   MetaNetX MNXR68568

15. precorrin-5 C1-methyltransferase, EC 2.1.1.-
   S-Adenosyl-L-methionine + cobalt-precorrin 5 + Water → Acetaldehyde + S-Adenosyl-L-homocysteine + cobalt-precorrin 6 + proton  (cytosol)
   MetaNetX MNXR68569

16. precorrin-6A reductase, EC 1.3.1.54
   cobalt-precorrin 6 + proton + Nicotinamide adenine dinucleotide phosphate - reduced → cobalt-dihydro-precorrin 6 + Nicotinamide adenine dinucleotide phosphate  (cytosol)
   Genes: 941188.3.2567_15.peg
   MetaNetX MNXR82030

17. precorrin-6Y C5,15-methyltransferase (decarboxylating), EC 2.1.1.132
   2 S-Adenosyl-L-methionine + cobalt-dihydro-precorrin 6 → 2 S-Adenosyl-L-homocysteine + Carbon dioxide + cobalt-precorrin 8 + proton  (cytosol)
   Genes: 941188.3.2562_21.peg
   MetaNetX MNXR71639

18. precorrin-8X methylmutase, EC 5.4.1.2
   cobalt-precorrin 8 ⇌ Cobyrinate  (cytosol)
   Genes: 941188.3.2560_24.peg
   MetaNetX MNXR82041

19. Cob(II)yrinate a,c-diamide synthase (glutamine-hydrolysing), EC 6.3.1.-
   2 ATP + Cobyrinate + 2 L-glutamine + Water → 2 ADP + Cob(II)yrinate a,c diamide + 2 L-glutamate + proton + Diphosphate  (cytosol)
   Genes: 941188.3.2558_27.peg
   MetaNetX MNXR82083

20. cob(II)yrinic acid a,c-diamide reductase, EC 1.16.8.1
   2 Cob(II)yrinate a,c diamide + Nicotinamide adenine dinucleotide - reduced → 2 Cob(I)yrinate a,c diamide + proton + Nicotinamide adenine dinucleotide  (cytosol)
   MetaNetX MNXR71302

21. cob(I)yrinic acid a,c-diamide adenosyltransferase, EC 2.5.1.17
   ATP + Cob(I)yrinate a,c diamide + proton → Adenosyl cobyrinate diamide + triphosphate(5-)  (cytosol)
   Genes: 941188.3.2543_31.peg or 941188.3.512_29.peg
   MetaNetX MNXR82082

22. adenosylcobyric acid synthase (glutamine-hydrolysing), EC 6.3.5.10
   Adenosyl cobyrinate diamide + 4 ATP + 4 L-glutamine + 4 Water → adenosyl-cobyric acid + 4 ADP + 4 L-glutamate + 4 proton + 4 hydrogenphosphate  (cytosol)
   Genes: 941188.3.2574.peg
   MetaNetX MNXR81554

23. adenosylcobinamide-phosphate synthase, EC 6.3.1.10
   adenosyl-cobyric acid + 1-Aminopropan-2-ol + ATP → Adenosyl cobinamide + ADP + proton + hydrogenphosphate  (cytosol)
   Genes: 941188.3.1982.peg
   MetaNetX MNXR81553

24. adenosylcobinamide-phosphate synthase, EC 6.3.1.10
   adenosyl-cobyric acid + D-1-Aminopropan-2-ol O-phosphate + ATP → Adenosyl cobinamide phosphate + ADP + proton + hydrogenphosphate  (cytosol)
   Genes: 941188.3.2559_33.peg
   MetaNetX MNXR469

25. Precorrin-5 C1-methyltransferase, step 2
   S-Adenosyl-L-methionine + Cobalt-precorrin-5b → S-Adenosyl-L-homocysteine + cobalt-precorrin 6  (cytosol)
   Genes: 941188.3.2561_13.peg
   MetaNetX MNXR71638

26. Oxygen Independent coproporphyrinogen-III oxidase, EC 1.3.99.22
   2 S-Adenosyl-L-methionine + Coproporphyrinogen III → 2 Carbon dioxide + 2 5-Deoxyadenosine + 2 L-methionine + Protoporphyrinogen IX  (cytosol)
   Genes: SEEPO729_RS21975
   MetaNetX MNXR1273

27. protoporphyrinogen oxidase (anaerobic), EC 1.3.3.4
   3 Fumarate + Protoporphyrinogen IX → Protoporphyrin + 3 Succinate  (cytosol)
   Genes: SEEPO729_RS22065
   MetaNetX MNXR69778

28. L threonine kinase, EC 2.7.1.177
   ATP + L-threonine → ADP + proton + L-Threonine O-3-phosphate  (cytosol)
   MetaNetX MNXR27465

29. threonine-phosphate decarboxylase, EC 4.1.1.81
   proton + L-Threonine O-3-phosphate → D-1-Aminopropan-2-ol O-phosphate + Carbon dioxide  (cytosol)
   Genes: 941188.3.1141.peg
   MetaNetX MNXR5061

30. precorrin-3B C17-methyltransferase, EC 2.1.1.131
   S-Adenosyl-L-methionine + Precorrin 3B → S-Adenosyl-L-homocysteine + 3 proton + Precorrin 4  (cytosol)
   Genes: 941188.3.2565_9.peg or 941188.3.2566_9.peg
   MetaNetX MNXR4114

31. precorrin-4 C11-methyltransferase, EC 2.1.1.133
   S-Adenosyl-L-methionine + Precorrin 4 → S-Adenosyl-L-homocysteine + proton + Precorrin 5  (cytosol)
   Genes: 941188.3.2564.peg
   MetaNetX MNXR4113

32. precorrin-6A reductase, EC 1.3.1.54
   proton + Nicotinamide adenine dinucleotide phosphate - reduced + Precorrin 6A → Nicotinamide adenine dinucleotide phosphate + Precorrin 6B  (cytosol)
   Genes: 941188.3.2567_15.peg
   MetaNetX MNXR83575

33. precorrin-6Y C5,15-methyltransferase (decarboxylating), EC 2.1.1.132
   2 S-Adenosyl-L-methionine + Precorrin 6B → 2 S-Adenosyl-L-homocysteine + Carbon dioxide + 2 proton + Precorrin 8  (cytosol)
   Genes: 941188.3.2563_17.peg
   MetaNetX MNXR82040

34. precorrin-8X methylmutase, EC 5.4.1.2
   proton + Precorrin 8 → Hydrogenobyrinate  (cytosol)
   Genes: 941188.3.2560_24.peg
   MetaNetX MNXR83577

35. Hydrogenobyrinate  <=> Hydrogenobyrinate a,c diamide, EC 6.3.5.9, 6.3.5.11
   2 ATP + 2 L-glutamine + Water + Hydrogenobyrinate → 2 ADP + 2 L-glutamate + proton + Hydrogenobyrinate a,c diamide + Diphosphate  (cytosol)
   Genes: 941188.3.2558_27.peg
   MetaNetX MNXR69835

36. alpha-ribazole 5-phosphate phosphatase, EC 3.1.3.-
   N1-(5-Phospho-alpha-D-ribosyl)-5,6-dimethylbenzimidazole + Water → hydrogenphosphate + N1-(alpha-D-ribosyl)-5,6-dimethylbenzimidazole  (cytosol)
   Genes: SEEPO729_RS15590
   MetaNetX MNXR4671